Flagellar assembly - Klebsiella pneumoniae subsp. pneumoniae KPNIH31
KEGG pathway kpy02040
Organism: Klebsiella pneumoniae subsp. pneumoniae KPNIH31 (Prokaryotes > Bacteria > Enterobacteria > Klebsiella)
Derived from the reference map by orthology, which does not show that the pathway is active here.
Class: Cellular Processes > Cell motility

[Genes]
* KPNIH31_16520: cystine transporter subunit [K02424]
* KPNIH31_22115: RNA polymerase sigma factor RpoD [K03086]
* KPNIH31_23045: RNA polymerase factor sigma-54 [K03092]
